ecModel (SysBioChalmers/EnzymeConstrained_humanModels): Inositol phosphate metabolism (part 2 of 2)
Organism: Homo sapiens
355 reactions and 88 genes.

- 1D-myo-inositol-1,3,4,6-tetrakisphosphate [cytosol] + ATP [cytosol] + 0.00014119 prot_Q8NFU5 [extracellular] → 1D-myo-inositol-1,3,4,5,6-pentakisphosphate [cytosol] + ADP [cytosol] + H+ [cytosol]. (No1), encoded by IPMK.
- 1D-myo-inositol-1,3,4-trisphosphate [cytosol] + H2O [cytosol] + 3.0547e-05 prot_P49441 [extracellular] → 1D-myo-inositol-3,4-bisphosphate [cytosol] + Pi [cytosol]. (No1), encoded by INPP1.
- 1D-myo-inositol-3,4-bisphosphate + H2O → pmet_HMR_6570 in the cytosol. (arm), encoded by INPP4A or INPP4B.
- 2.8607e-07 prot_Q96PE3 [extracellular] + pmet_HMR_6570 [cytosol] → 1D-myo-inositol-3-phosphate [cytosol] + Pi [cytosol]. (No1), encoded by INPP4A.
- 2.8607e-07 prot_O15327 [extracellular] + pmet_HMR_6570 [cytosol] → 1D-myo-inositol-3-phosphate [cytosol] + Pi [cytosol]. (No2), encoded by INPP4B.
- 9.6848e-07 prot_Q9BT40 [extracellular] + pmet_HMR_6565 [cytosol] → 1D-myo-inositol-1,3,4-trisphosphate [cytosol] + Pi [cytosol]. (No2), encoded by INPP5K.
- pmet_HMR_6565 [cytosol] + 2.8607e-07 prot_Q92835 [extracellular] → 1D-myo-inositol-1,3,4-trisphosphate [cytosol] + Pi [cytosol]. (No3), encoded by INPP5D.
- pmet_HMR_6563 [cytosol] + 0.00025253 prot_P27987 [extracellular] → 1D-myo-inositol-1,3,4,5-tetrakisphosphate [cytosol] + ADP [cytosol] + H+ [cytosol]. (No2), encoded by ITPKB.
- 3.2051e-07 prot_Q9BRC7 [extracellular] + pmet_HMR_6559 [cytosol] → 1,2-diacylglycerol-LD-TAG pool [cytosol] + D-myo-inositol-1,4,5-trisphosphate [cytosol] + H+ [cytosol]. (No2), encoded by PLCD4.
- 3.2051e-07 prot_Q15111 [extracellular] + pmet_HMR_6559 [cytosol] → 1,2-diacylglycerol-LD-TAG pool [cytosol] + D-myo-inositol-1,4,5-trisphosphate [cytosol] + H+ [cytosol]. (No3), encoded by PLCL1.
- 3.2051e-07 prot_P19174 [extracellular] + pmet_HMR_6559 [cytosol] → 1,2-diacylglycerol-LD-TAG pool [cytosol] + D-myo-inositol-1,4,5-trisphosphate [cytosol] + H+ [cytosol]. (No4), encoded by PLCG1.
- 3.2051e-07 prot_Q01970 [extracellular] + pmet_HMR_6559 [cytosol] → 1,2-diacylglycerol-LD-TAG pool [cytosol] + D-myo-inositol-1,4,5-trisphosphate [cytosol] + H+ [cytosol]. (No5), encoded by PLCB3.
- 3.2051e-07 prot_Q9UPR0 [extracellular] + pmet_HMR_6559 [cytosol] → 1,2-diacylglycerol-LD-TAG pool [cytosol] + D-myo-inositol-1,4,5-trisphosphate [cytosol] + H+ [cytosol]. (No6), encoded by PLCL2.
- 3.2051e-07 prot_Q8N3E9 [extracellular] + pmet_HMR_6559 [cytosol] → 1,2-diacylglycerol-LD-TAG pool [cytosol] + D-myo-inositol-1,4,5-trisphosphate [cytosol] + H+ [cytosol]. (No7), encoded by PLCD3.
- 3.2051e-07 prot_Q9NQ66 [extracellular] + pmet_HMR_6559 [cytosol] → 1,2-diacylglycerol-LD-TAG pool [cytosol] + D-myo-inositol-1,4,5-trisphosphate [cytosol] + H+ [cytosol]. (No8), encoded by ENSG00000182621.
- 3.2051e-07 prot_P51178 [extracellular] + pmet_HMR_6559 [cytosol] → 1,2-diacylglycerol-LD-TAG pool [cytosol] + D-myo-inositol-1,4,5-trisphosphate [cytosol] + H+ [cytosol]. (No9), encoded by PLCD1.
- 3.2051e-07 prot_P16885 [extracellular] + pmet_HMR_6559 [cytosol] → 1,2-diacylglycerol-LD-TAG pool [cytosol] + D-myo-inositol-1,4,5-trisphosphate [cytosol] + H+ [cytosol]. (No10), encoded by ENSG00000197943.
- 3.2051e-07 prot_Q0VAA5 [extracellular] + pmet_HMR_6559 [cytosol] → 1,2-diacylglycerol-LD-TAG pool [cytosol] + D-myo-inositol-1,4,5-trisphosphate [cytosol] + H+ [cytosol]. (No11), encoded by PLCXD2.
- 0.00060106 prot_Q99755 [extracellular] + pmet_HMR_6595 [cytosol] → ADP [cytosol] + H+ [cytosol] + phosphatidylinositol-3,4,5-trisphosphate [cytosol]. (No2), encoded by PIP5K1A.
- 0.00060106 prot_Q5T9C9 [extracellular] + pmet_HMR_6595 [cytosol] → ADP [cytosol] + H+ [cytosol] + phosphatidylinositol-3,4,5-trisphosphate [cytosol]. (No3), encoded by PIP5KL1.
- 0.00060106 prot_O60331 [extracellular] + pmet_HMR_6595 [cytosol] → ADP [cytosol] + H+ [cytosol] + phosphatidylinositol-3,4,5-trisphosphate [cytosol]. (No4), encoded by PIP5K1C.
- pmet_HMR_6553 [cytosol] + 2.8607e-07 prot_Q86T03 [extracellular] → 1-phosphatidyl-1D-myo-inositol-5-phosphate [cytosol] + Pi [cytosol]. (No2), encoded by PIP4P1.
- pmet_HMR_6551 [cytosol] + 0.00060106 prot_Q99755 [extracellular] → ADP [cytosol] + H+ [cytosol] + phosphatidylinositol-4,5-bisphosphate [cytosol]. (No2), encoded by PIP5K1A.
- pmet_HMR_6551 [cytosol] + 0.00060106 prot_Q5T9C9 [extracellular] → ADP [cytosol] + H+ [cytosol] + phosphatidylinositol-4,5-bisphosphate [cytosol]. (No3), encoded by PIP5KL1.
- pmet_HMR_6551 [cytosol] + 0.00060106 prot_O60331 [extracellular] → ADP [cytosol] + H+ [cytosol] + phosphatidylinositol-4,5-bisphosphate [cytosol]. (No4), encoded by PIP5K1C.
- 1-phosphatidyl-1D-myo-inositol-4-phosphate + H2O → pmet_HMR_8822 in the cytosol. (arm), encoded by PLCB4 or PLCD4 or PLCL1 or PLCG1 or PLCB3 or PLCL2 or PLCD3 or ENSG00000182621 or PLCD1 or ENSG00000197943 or PLCXD2.
- 3.2051e-07 prot_Q15147 [extracellular] + pmet_HMR_8822 [cytosol] → 1,2-diacylglycerol-LD-TAG pool [cytosol] + 1D-myo-inositol-1,4-bisphosphate [cytosol] + H+ [cytosol]. (No1), encoded by PLCB4.
- 3.2051e-07 prot_Q9BRC7 [extracellular] + pmet_HMR_8822 [cytosol] → 1,2-diacylglycerol-LD-TAG pool [cytosol] + 1D-myo-inositol-1,4-bisphosphate [cytosol] + H+ [cytosol]. (No2), encoded by PLCD4.
- 3.2051e-07 prot_Q15111 [extracellular] + pmet_HMR_8822 [cytosol] → 1,2-diacylglycerol-LD-TAG pool [cytosol] + 1D-myo-inositol-1,4-bisphosphate [cytosol] + H+ [cytosol]. (No3), encoded by PLCL1.
- 3.2051e-07 prot_P19174 [extracellular] + pmet_HMR_8822 [cytosol] → 1,2-diacylglycerol-LD-TAG pool [cytosol] + 1D-myo-inositol-1,4-bisphosphate [cytosol] + H+ [cytosol]. (No4), encoded by PLCG1.
- 3.2051e-07 prot_Q01970 [extracellular] + pmet_HMR_8822 [cytosol] → 1,2-diacylglycerol-LD-TAG pool [cytosol] + 1D-myo-inositol-1,4-bisphosphate [cytosol] + H+ [cytosol]. (No5), encoded by PLCB3.
- 3.2051e-07 prot_Q9UPR0 [extracellular] + pmet_HMR_8822 [cytosol] → 1,2-diacylglycerol-LD-TAG pool [cytosol] + 1D-myo-inositol-1,4-bisphosphate [cytosol] + H+ [cytosol]. (No6), encoded by PLCL2.
- 3.2051e-07 prot_Q8N3E9 [extracellular] + pmet_HMR_8822 [cytosol] → 1,2-diacylglycerol-LD-TAG pool [cytosol] + 1D-myo-inositol-1,4-bisphosphate [cytosol] + H+ [cytosol]. (No7), encoded by PLCD3.
- 3.2051e-07 prot_Q9NQ66 [extracellular] + pmet_HMR_8822 [cytosol] → 1,2-diacylglycerol-LD-TAG pool [cytosol] + 1D-myo-inositol-1,4-bisphosphate [cytosol] + H+ [cytosol]. (No8), encoded by ENSG00000182621.
- 3.2051e-07 prot_P51178 [extracellular] + pmet_HMR_8822 [cytosol] → 1,2-diacylglycerol-LD-TAG pool [cytosol] + 1D-myo-inositol-1,4-bisphosphate [cytosol] + H+ [cytosol]. (No9), encoded by PLCD1.
- 3.2051e-07 prot_P16885 [extracellular] + pmet_HMR_8822 [cytosol] → 1,2-diacylglycerol-LD-TAG pool [cytosol] + 1D-myo-inositol-1,4-bisphosphate [cytosol] + H+ [cytosol]. (No10), encoded by ENSG00000197943.
- 3.2051e-07 prot_Q0VAA5 [extracellular] + pmet_HMR_8822 [cytosol] → 1,2-diacylglycerol-LD-TAG pool [cytosol] + 1D-myo-inositol-1,4-bisphosphate [cytosol] + H+ [cytosol]. (No11), encoded by PLCXD2.
- 0.00060106 prot_Q99755 [extracellular] + pmet_HMR_8813 [cytosol] → 1-phosphatidyl-1D-myo-inositol-3,4-bisphosphate [cytosol] + ADP [cytosol] + H+ [cytosol]. (No2), encoded by PIP5K1A.
- 0.00060106 prot_Q5T9C9 [extracellular] + pmet_HMR_8813 [cytosol] → 1-phosphatidyl-1D-myo-inositol-3,4-bisphosphate [cytosol] + ADP [cytosol] + H+ [cytosol]. (No3), encoded by PIP5KL1.
- 0.00060106 prot_O60331 [extracellular] + pmet_HMR_8813 [cytosol] → 1-phosphatidyl-1D-myo-inositol-3,4-bisphosphate [cytosol] + ADP [cytosol] + H+ [cytosol]. (No4), encoded by PIP5K1C.
- 1-phosphatidyl-1D-myo-inositol-3-phosphate + ATP → pmet_HMR_8815 in the cytosol. (arm), encoded by PIP5K1B or PIP5K1A or PIP5KL1 or PIP5K1C.
- 0.00060106 prot_O14986 [extracellular] + pmet_HMR_8815 [cytosol] → ADP [cytosol] + H+ [cytosol] + phosphatidylinositol-3,5-bisphosphate [cytosol]. (No1), encoded by PIP5K1B.
- 0.00060106 prot_Q99755 [extracellular] + pmet_HMR_8815 [cytosol] → ADP [cytosol] + H+ [cytosol] + phosphatidylinositol-3,5-bisphosphate [cytosol]. (No2), encoded by PIP5K1A.
- 0.00060106 prot_Q5T9C9 [extracellular] + pmet_HMR_8815 [cytosol] → ADP [cytosol] + H+ [cytosol] + phosphatidylinositol-3,5-bisphosphate [cytosol]. (No3), encoded by PIP5KL1.
- 0.00060106 prot_O60331 [extracellular] + pmet_HMR_8815 [cytosol] → ADP [cytosol] + H+ [cytosol] + phosphatidylinositol-3,5-bisphosphate [cytosol]. (No4), encoded by PIP5K1C.
- pmet_HMR_6545 [cytosol] + 2.8607e-07 prot_Q13613 [extracellular] → 1-phosphatidyl-1D-myo-inositol-3-phosphate [cytosol] + Pi [cytosol]. (No2), encoded by MTMR1.
- pmet_HMR_6545 [cytosol] + 2.8607e-07 prot_Q13614 [extracellular] → 1-phosphatidyl-1D-myo-inositol-3-phosphate [cytosol] + Pi [cytosol]. (No3), encoded by MTMR2.
- pmet_HMR_6545 [cytosol] + 2.8607e-07 prot_Q63HR2 [extracellular] → 1-phosphatidyl-1D-myo-inositol-3-phosphate [cytosol] + Pi [cytosol]. (No4), encoded by TNS2.
- pmet_HMR_6545 [cytosol] + 2.8607e-07 prot_Q86UY8 [extracellular] → 1-phosphatidyl-1D-myo-inositol-3-phosphate [cytosol] + Pi [cytosol]. (No5), encoded by NT5DC3.
- pmet_HMR_6545 [cytosol] + 2.8607e-07 prot_Q92562 [extracellular] → 1-phosphatidyl-1D-myo-inositol-3-phosphate [cytosol] + Pi [cytosol]. (No6), encoded by FIG4.
- 2.8607e-07 prot_Q8TCD5 [extracellular] + pmet_HMR_6545 [cytosol] → 1-phosphatidyl-1D-myo-inositol-3-phosphate [cytosol] + Pi [cytosol]. (No7), encoded by NT5C.
- 2.8607e-07 prot_Q9BX95 [extracellular] + pmet_HMR_6545 [cytosol] → 1-phosphatidyl-1D-myo-inositol-3-phosphate [cytosol] + Pi [cytosol]. (No8), encoded by SGPP1.
- pmet_HMR_6545 [cytosol] + 2.8607e-07 prot_Q05D32 [extracellular] → 1-phosphatidyl-1D-myo-inositol-3-phosphate [cytosol] + Pi [cytosol]. (No9), encoded by CTDSPL2.
- pmet_HMR_6545 [cytosol] + 2.8607e-07 prot_Q9Y217 [extracellular] → 1-phosphatidyl-1D-myo-inositol-3-phosphate [cytosol] + Pi [cytosol]. (No10), encoded by MTMR6.
- 2.8607e-07 prot_O75319 [extracellular] + pmet_HMR_6545 [cytosol] → 1-phosphatidyl-1D-myo-inositol-3-phosphate [cytosol] + Pi [cytosol]. (No11), encoded by DUSP11.
- pmet_HMR_6545 [cytosol] + 2.8607e-07 prot_Q8IWX5 [extracellular] → 1-phosphatidyl-1D-myo-inositol-3-phosphate [cytosol] + Pi [cytosol]. (No12), encoded by SGPP2.
- pmet_HMR_6545 [cytosol] + 2.8607e-07 prot_Q8NCE2 [extracellular] → 1-phosphatidyl-1D-myo-inositol-3-phosphate [cytosol] + Pi [cytosol]. (No13), encoded by MTMR14.
- pmet_HMR_6545 [cytosol] + 2.8607e-07 prot_O15357 [extracellular] → 1-phosphatidyl-1D-myo-inositol-3-phosphate [cytosol] + Pi [cytosol]. (No14), encoded by INPPL1.
- pmet_HMR_6545 [cytosol] + 0.00019841 prot_Q10713 [extracellular] → 1-phosphatidyl-1D-myo-inositol-3-phosphate [cytosol] + Pi [cytosol]. (No15), encoded by PMPCA.
- pmet_HMR_6545 [cytosol] + 1.712e-05 prot_Q9Y2H2 [extracellular] → 1-phosphatidyl-1D-myo-inositol-3-phosphate [cytosol] + Pi [cytosol]. (No16), encoded by INPP5F.
- 2.8607e-07 prot_Q9NPB1 [extracellular] + pmet_HMR_6545 [cytosol] → 1-phosphatidyl-1D-myo-inositol-3-phosphate [cytosol] + Pi [cytosol]. (No17), encoded by NT5M.
- pmet_HMR_6545 [cytosol] + 2.8607e-07 prot_Q8IY26 [extracellular] → 1-phosphatidyl-1D-myo-inositol-3-phosphate [cytosol] + Pi [cytosol]. (No18), encoded by PLPP6.
- pmet_HMR_6545 [cytosol] + 2.8607e-07 prot_Q9NTJ5 [extracellular] → 1-phosphatidyl-1D-myo-inositol-3-phosphate [cytosol] + Pi [cytosol]. (No19), encoded by SACM1L.
- pmet_HMR_6545 [cytosol] + 2.8607e-07 prot_Q86V88 [extracellular] → 1-phosphatidyl-1D-myo-inositol-3-phosphate [cytosol] + Pi [cytosol]. (No20), encoded by MDP1.
- pmet_HMR_6549 [cytosol] + 2.8607e-07 prot_O15327 [extracellular] → 1-phosphatidyl-1D-myo-inositol-3-phosphate [cytosol] + Pi [cytosol]. (No2), encoded by INPP4B.
- pmet_HMR_6548 [cytosol] + 7.7809e-07 prot_Q8WYR1 [extracellular] → 1-phosphatidyl-1D-myo-inositol-3,4-bisphosphate [cytosol] + ADP [cytosol] + H+ [cytosol]. (No2), encoded by PIK3R5.
- pmet_HMR_6552 [cytosol] + 0.00012816 prot_Q01968 [extracellular] → 1-phosphatidyl-1D-myo-inositol-4-phosphate [cytosol] + Pi [cytosol]. (No2), encoded by OCRL.
- pmet_HMR_6552 [cytosol] + 0.00012816 prot_Q9NRR6 [extracellular] → 1-phosphatidyl-1D-myo-inositol-4-phosphate [cytosol] + Pi [cytosol]. (No3), encoded by INPP5E.
- pmet_HMR_6552 [cytosol] + 0.00012816 prot_O43426 [extracellular] → 1-phosphatidyl-1D-myo-inositol-4-phosphate [cytosol] + Pi [cytosol]. (No4), encoded by SYNJ1.
- pmet_HMR_6552 [cytosol] + 0.00012816 prot_P32019 [extracellular] → 1-phosphatidyl-1D-myo-inositol-4-phosphate [cytosol] + Pi [cytosol]. (No5), encoded by INPP5B.
- pmet_HMR_6554 [cytosol] + 0.026455 prot_Q8TBX8 [extracellular] → ADP [cytosol] + phosphatidylinositol-4,5-bisphosphate [cytosol]. (No2), encoded by PIP4K2C.
- pmet_HMR_6554 [cytosol] + 0.026455 prot_P78356 [extracellular] → ADP [cytosol] + phosphatidylinositol-4,5-bisphosphate [cytosol]. (No3), encoded by PIP4K2B.
- 0.00060106 prot_Q99755 [extracellular] + pmet_HMR_6579 [cytosol] → 1-phosphatidyl-1D-myo-inositol-5-phosphate [cytosol] + ADP [cytosol]. (No2), encoded by PIP5K1A.
- 0.00060106 prot_Q5T9C9 [extracellular] + pmet_HMR_6579 [cytosol] → 1-phosphatidyl-1D-myo-inositol-5-phosphate [cytosol] + ADP [cytosol]. (No3), encoded by PIP5KL1.
- 0.00060106 prot_O60331 [extracellular] + pmet_HMR_6579 [cytosol] → 1-phosphatidyl-1D-myo-inositol-5-phosphate [cytosol] + ADP [cytosol]. (No4), encoded by PIP5K1C.
- 2.8607e-07 prot_Q13613 [extracellular] + pmet_HMR_6547 [cytosol] → PI pool [cytosol] + Pi [cytosol]. (No2), encoded by MTMR1.
- 2.8607e-07 prot_Q13614 [extracellular] + pmet_HMR_6547 [cytosol] → PI pool [cytosol] + Pi [cytosol]. (No3), encoded by MTMR2.
- 2.8607e-07 prot_Q63HR2 [extracellular] + pmet_HMR_6547 [cytosol] → PI pool [cytosol] + Pi [cytosol]. (No4), encoded by TNS2.
- 2.8607e-07 prot_Q86UY8 [extracellular] + pmet_HMR_6547 [cytosol] → PI pool [cytosol] + Pi [cytosol]. (No5), encoded by NT5DC3.
- 2.8607e-07 prot_Q92562 [extracellular] + pmet_HMR_6547 [cytosol] → PI pool [cytosol] + Pi [cytosol]. (No6), encoded by FIG4.
- 2.8607e-07 prot_Q8TCD5 [extracellular] + pmet_HMR_6547 [cytosol] → PI pool [cytosol] + Pi [cytosol]. (No7), encoded by NT5C.
- 2.8607e-07 prot_Q9BX95 [extracellular] + pmet_HMR_6547 [cytosol] → PI pool [cytosol] + Pi [cytosol]. (No8), encoded by SGPP1.
- 2.8607e-07 prot_Q05D32 [extracellular] + pmet_HMR_6547 [cytosol] → PI pool [cytosol] + Pi [cytosol]. (No9), encoded by CTDSPL2.
- 2.8607e-07 prot_Q9Y217 [extracellular] + pmet_HMR_6547 [cytosol] → PI pool [cytosol] + Pi [cytosol]. (No10), encoded by MTMR6.
- 2.8607e-07 prot_O75319 [extracellular] + pmet_HMR_6547 [cytosol] → PI pool [cytosol] + Pi [cytosol]. (No11), encoded by DUSP11.
- 2.8607e-07 prot_Q8IWX5 [extracellular] + pmet_HMR_6547 [cytosol] → PI pool [cytosol] + Pi [cytosol]. (No12), encoded by SGPP2.
- 2.8607e-07 prot_Q8NCE2 [extracellular] + pmet_HMR_6547 [cytosol] → PI pool [cytosol] + Pi [cytosol]. (No13), encoded by MTMR14.
- 2.8607e-07 prot_O15357 [extracellular] + pmet_HMR_6547 [cytosol] → PI pool [cytosol] + Pi [cytosol]. (No14), encoded by INPPL1.
- 0.00019841 prot_Q10713 [extracellular] + pmet_HMR_6547 [cytosol] → PI pool [cytosol] + Pi [cytosol]. (No15), encoded by PMPCA.
- 1.712e-05 prot_Q9Y2H2 [extracellular] + pmet_HMR_6547 [cytosol] → PI pool [cytosol] + Pi [cytosol]. (No16), encoded by INPP5F.
- 2.8607e-07 prot_Q9NPB1 [extracellular] + pmet_HMR_6547 [cytosol] → PI pool [cytosol] + Pi [cytosol]. (No17), encoded by NT5M.
- 2.8607e-07 prot_Q8IY26 [extracellular] + pmet_HMR_6547 [cytosol] → PI pool [cytosol] + Pi [cytosol]. (No18), encoded by PLPP6.
- 2.8607e-07 prot_Q9NTJ5 [extracellular] + pmet_HMR_6547 [cytosol] → PI pool [cytosol] + Pi [cytosol]. (No19), encoded by SACM1L.
- 2.8607e-07 prot_Q86V88 [extracellular] + pmet_HMR_6547 [cytosol] → PI pool [cytosol] + Pi [cytosol]. (No20), encoded by MDP1.
- pmet_HMR_6546 [cytosol] + 0.00010028 prot_Q9UBF8 [extracellular] → 1-phosphatidyl-1D-myo-inositol-4-phosphate [cytosol] + ADP [cytosol] + H+ [cytosol]. (No2), encoded by PI4KB.
- pmet_HMR_6546 [cytosol] + 0.00010028 prot_Q9BTU6 [extracellular] → 1-phosphatidyl-1D-myo-inositol-4-phosphate [cytosol] + ADP [cytosol] + H+ [cytosol]. (No3), encoded by PI4K2A.
- pmet_HMR_6546 [cytosol] + 0.00010028 prot_P42356 [extracellular] → 1-phosphatidyl-1D-myo-inositol-4-phosphate [cytosol] + ADP [cytosol] + H+ [cytosol]. (No4), encoded by PI4KA.
- pmet_HMR_6543 [cytosol] + 2.8607e-07 prot_Q13496 [extracellular] → PI pool [cytosol] + Pi [cytosol]. (No2), encoded by MTM1.
- ATP + PI pool → pmet_HMR_6580 in the Golgi apparatus. (arm), encoded by PIP5K1B or PIP5K1A or PIP5KL1 or PIP5K1C.
- 0.00060106 prot_O14986 [extracellular] + pmet_HMR_6580 [Golgi apparatus] → 1-phosphatidyl-1D-myo-inositol-5-phosphate [Golgi apparatus] + ADP [Golgi apparatus]. (No1), encoded by PIP5K1B.
- 1-phosphatidyl-1D-myo-inositol-5-phosphate [Golgi apparatus] + H2O [Golgi apparatus] + 1.0767e-06 prot_P60484 [extracellular] → PI pool [Golgi apparatus] + Pi [Golgi apparatus]. (No1), encoded by PTEN.
- 0.00060106 prot_Q99755 [extracellular] + pmet_HMR_6580 [Golgi apparatus] → 1-phosphatidyl-1D-myo-inositol-5-phosphate [Golgi apparatus] + ADP [Golgi apparatus]. (No2), encoded by PIP5K1A.
- 0.00060106 prot_Q5T9C9 [extracellular] + pmet_HMR_6580 [Golgi apparatus] → 1-phosphatidyl-1D-myo-inositol-5-phosphate [Golgi apparatus] + ADP [Golgi apparatus]. (No3), encoded by PIP5KL1.
- 0.00060106 prot_O60331 [extracellular] + pmet_HMR_6580 [Golgi apparatus] → 1-phosphatidyl-1D-myo-inositol-5-phosphate [Golgi apparatus] + ADP [Golgi apparatus]. (No4), encoded by PIP5K1C.
- ATP + PI pool → pmet_HMR_6581 in the endoplasmic reticulum. (arm), encoded by PIP5K1B or PIP5K1A or PIP5KL1 or PIP5K1C.
- 0.00060106 prot_O14986 [extracellular] + pmet_HMR_6581 [endoplasmic reticulum] → 1-phosphatidyl-1D-myo-inositol-5-phosphate [endoplasmic reticulum] + ADP [endoplasmic reticulum]. (No1), encoded by PIP5K1B.
- 1-phosphatidyl-1D-myo-inositol-5-phosphate [endoplasmic reticulum] + H2O [endoplasmic reticulum] + 1.0767e-06 prot_P60484 [extracellular] → PI pool [endoplasmic reticulum] + Pi [endoplasmic reticulum]. (No1), encoded by PTEN.
- 0.00060106 prot_Q99755 [extracellular] + pmet_HMR_6581 [endoplasmic reticulum] → 1-phosphatidyl-1D-myo-inositol-5-phosphate [endoplasmic reticulum] + ADP [endoplasmic reticulum]. (No2), encoded by PIP5K1A.
- 0.00060106 prot_Q5T9C9 [extracellular] + pmet_HMR_6581 [endoplasmic reticulum] → 1-phosphatidyl-1D-myo-inositol-5-phosphate [endoplasmic reticulum] + ADP [endoplasmic reticulum]. (No3), encoded by PIP5KL1.
- 0.00060106 prot_O60331 [extracellular] + pmet_HMR_6581 [endoplasmic reticulum] → 1-phosphatidyl-1D-myo-inositol-5-phosphate [endoplasmic reticulum] + ADP [endoplasmic reticulum]. (No4), encoded by PIP5K1C.
- 1D-myo-inositol-1,3,4,5-tetrakisphosphate [nucleus] + ATP [nucleus] + 0.00014119 prot_Q8NFU5 [extracellular] → 1D-myo-inositol-1,3,4,5,6-pentakisphosphate [nucleus] + ADP [nucleus] + H+ [nucleus]. (No1), encoded by IPMK.
- 1D-myo-inositol-1,4,5,6-tetrakisphosphate [nucleus] + ATP [nucleus] + 0.00014119 prot_Q8NFU5 [extracellular] → 1D-myo-inositol-1,3,4,5,6-pentakisphosphate [nucleus] + ADP [nucleus] + H+ [nucleus]. (No1), encoded by IPMK.
- ATP [nucleus] + D-myo-inositol-1,4,5-trisphosphate [nucleus] + 0.00014119 prot_Q8NFU5 [extracellular] → 1D-myo-inositol-1,4,5,6-tetrakisphosphate [nucleus] + ADP [nucleus] + H+ [nucleus]. (No1), encoded by IPMK.
- ATP [nucleus] + D-myo-inositol-1,4,5-trisphosphate [nucleus] + 0.00014119 prot_Q8NFU5 [extracellular] → 1D-myo-inositol-1,3,4,5-tetrakisphosphate [nucleus] + ADP [nucleus] + H+ [nucleus]. (No1), encoded by IPMK.
- H2O [nucleus] + phosphatidylinositol-3,4,5-trisphosphate [nucleus] + 1.0767e-06 prot_P60484 [extracellular] → phosphatidylinositol-4,5-bisphosphate [nucleus] + Pi [nucleus]. (No1), encoded by PTEN.
- ATP + phosphatidylinositol-4,5-bisphosphate → pmet_HMR_8816 in the nucleus. (arm), encoded by PIK3CB or PIK3CG or PIK3CA or PIK3CD.
- 7.7809e-07 prot_P42338 [extracellular] + pmet_HMR_8816 [nucleus] → ADP [nucleus] + H+ [nucleus] + phosphatidylinositol-3,4,5-trisphosphate [nucleus]. (No1), encoded by PIK3CB.
- H2O + phosphatidylinositol-3,4,5-trisphosphate → pmet_HMR_8808 in the nucleus. (arm), encoded by INPPL1 or INPP5D.
- 2.8607e-07 prot_O15357 [extracellular] + pmet_HMR_8808 [nucleus] → 1-phosphatidyl-1D-myo-inositol-3,4-bisphosphate [nucleus] + Pi [nucleus]. (No1), encoded by INPPL1.
- 1-phosphatidyl-1D-myo-inositol-3,4-bisphosphate [nucleus] + H2O [nucleus] + 2.8607e-07 prot_Q13496 [extracellular] → 1-phosphatidyl-1D-myo-inositol-4-phosphate [nucleus] + Pi [nucleus]. (No1), encoded by MTM1.
- 1-phosphatidyl-1D-myo-inositol-4-phosphate [nucleus] + ATP [nucleus] + 7.7809e-07 prot_O00443 [extracellular] + 7.7809e-07 prot_O00750 [extracellular] → 1-phosphatidyl-1D-myo-inositol-3,4-bisphosphate [nucleus] + ADP [nucleus] + H+ [nucleus]. (No1), encoded by PIK3C2A and PIK3C2B.
- 1-phosphatidyl-1D-myo-inositol-3,4-bisphosphate + H2O → pmet_HMR_8810 in the nucleus. (arm), encoded by INPP4A or INPP4B.
- 2.8607e-07 prot_Q96PE3 [extracellular] + pmet_HMR_8810 [nucleus] → 1-phosphatidyl-1D-myo-inositol-3-phosphate [nucleus] + Pi [nucleus]. (No1), encoded by INPP4A.
- 1-phosphatidyl-1D-myo-inositol-3-phosphate [nucleus] + H2O [nucleus] + 2.8607e-07 prot_Q13496 [extracellular] → PI pool [nucleus] + Pi [nucleus]. (No1), encoded by MTM1.
- ATP [nucleus] + PI pool [nucleus] + 0.015035 prot_Q8NEB9 [extracellular] → 1-phosphatidyl-1D-myo-inositol-3-phosphate [nucleus] + ADP [nucleus] + H+ [nucleus]. (No1), encoded by PIK3C3.
- 1-phosphatidyl-1D-myo-inositol-3-phosphate + ATP → pmet_HMR_8814 in the nucleus. (arm), encoded by PIP5K1B or PIP5K1A or PIP5KL1 or PIP5K1C.
- 0.00060106 prot_O14986 [extracellular] + pmet_HMR_8814 [nucleus] → 1-phosphatidyl-1D-myo-inositol-3,4-bisphosphate [nucleus] + ADP [nucleus] + H+ [nucleus]. (No1), encoded by PIP5K1B.
- 1-phosphatidyl-1D-myo-inositol-3,4-bisphosphate + ATP → pmet_HMR_8811 in the nucleus. (arm), encoded by PIP5K1B or PIP5K1A or PIP5KL1 or PIP5K1C.
- 0.00060106 prot_O14986 [extracellular] + pmet_HMR_8811 [nucleus] → ADP [nucleus] + H+ [nucleus] + phosphatidylinositol-3,4,5-trisphosphate [nucleus]. (No1), encoded by PIP5K1B.
- 0.00060106 prot_Q99755 [extracellular] + pmet_HMR_8811 [nucleus] → ADP [nucleus] + H+ [nucleus] + phosphatidylinositol-3,4,5-trisphosphate [nucleus]. (No2), encoded by PIP5K1A.
- 0.00060106 prot_Q5T9C9 [extracellular] + pmet_HMR_8811 [nucleus] → ADP [nucleus] + H+ [nucleus] + phosphatidylinositol-3,4,5-trisphosphate [nucleus]. (No3), encoded by PIP5KL1.
- 0.00060106 prot_O60331 [extracellular] + pmet_HMR_8811 [nucleus] → ADP [nucleus] + H+ [nucleus] + phosphatidylinositol-3,4,5-trisphosphate [nucleus]. (No4), encoded by PIP5K1C.
- 0.00060106 prot_Q99755 [extracellular] + pmet_HMR_8814 [nucleus] → 1-phosphatidyl-1D-myo-inositol-3,4-bisphosphate [nucleus] + ADP [nucleus] + H+ [nucleus]. (No2), encoded by PIP5K1A.
- 0.00060106 prot_Q5T9C9 [extracellular] + pmet_HMR_8814 [nucleus] → 1-phosphatidyl-1D-myo-inositol-3,4-bisphosphate [nucleus] + ADP [nucleus] + H+ [nucleus]. (No3), encoded by PIP5KL1.
- 0.00060106 prot_O60331 [extracellular] + pmet_HMR_8814 [nucleus] → 1-phosphatidyl-1D-myo-inositol-3,4-bisphosphate [nucleus] + ADP [nucleus] + H+ [nucleus]. (No4), encoded by PIP5K1C.
- ATP + PI pool → pmet_HMR_8830 in the nucleus. (arm), encoded by PI4K2B or PI4KB or PI4K2A or PI4KA or ENSG00000281028.
- 0.00010028 prot_Q8TCG2 [extracellular] + pmet_HMR_8830 [nucleus] → 1-phosphatidyl-1D-myo-inositol-4-phosphate [nucleus] + ADP [nucleus] + H+ [nucleus]. (No1), encoded by PI4K2B.
- 1-phosphatidyl-1D-myo-inositol-4-phosphate + ATP → pmet_HMR_8821 in the nucleus. (arm), encoded by PIP5K1B or PIP5K1A or PIP5KL1 or PIP5K1C.
- 0.00060106 prot_O14986 [extracellular] + pmet_HMR_8821 [nucleus] → ADP [nucleus] + H+ [nucleus] + phosphatidylinositol-4,5-bisphosphate [nucleus]. (No1), encoded by PIP5K1B.
- H2O + phosphatidylinositol-4,5-bisphosphate → pmet_HMR_8817 in the nucleus. (arm), encoded by SYNJ2 or OCRL or INPP5E or SYNJ1 or INPP5B.
- 0.00012816 prot_O15056 [extracellular] + pmet_HMR_8817 [nucleus] → 1-phosphatidyl-1D-myo-inositol-4-phosphate [nucleus] + Pi [nucleus]. (No1), encoded by SYNJ2.
- 1-phosphatidyl-1D-myo-inositol-4-phosphate [nucleus] + H2O [nucleus] + 3.2051e-07 prot_Q9NQ66 [extracellular] → 1,2-diacylglycerol-LD-TAG pool [nucleus] + 1D-myo-inositol-1,4-bisphosphate [nucleus] + H+ [nucleus]. (No1), encoded by ENSG00000182621.
- 0.00012816 prot_Q01968 [extracellular] + pmet_HMR_8817 [nucleus] → 1-phosphatidyl-1D-myo-inositol-4-phosphate [nucleus] + Pi [nucleus]. (No2), encoded by OCRL.
- 0.00012816 prot_Q9NRR6 [extracellular] + pmet_HMR_8817 [nucleus] → 1-phosphatidyl-1D-myo-inositol-4-phosphate [nucleus] + Pi [nucleus]. (No3), encoded by INPP5E.
- 0.00012816 prot_O43426 [extracellular] + pmet_HMR_8817 [nucleus] → 1-phosphatidyl-1D-myo-inositol-4-phosphate [nucleus] + Pi [nucleus]. (No4), encoded by SYNJ1.
- 0.00012816 prot_P32019 [extracellular] + pmet_HMR_8817 [nucleus] → 1-phosphatidyl-1D-myo-inositol-4-phosphate [nucleus] + Pi [nucleus]. (No5), encoded by INPP5B.
- H2O + phosphatidylinositol-4,5-bisphosphate → pmet_HMR_8818 in the nucleus. (arm), encoded by PLCB4 or PLCD4 or PLCG1 or PLCB3 or PLCD3 or ENSG00000182621 or PLCD1 or ENSG00000197943.
- 3.2051e-07 prot_Q15147 [extracellular] + pmet_HMR_8818 [nucleus] → 1,2-diacylglycerol-LD-TAG pool [nucleus] + D-myo-inositol-1,4,5-trisphosphate [nucleus] + H+ [nucleus]. (No1), encoded by PLCB4.
- 3.2051e-07 prot_Q9BRC7 [extracellular] + pmet_HMR_8818 [nucleus] → 1,2-diacylglycerol-LD-TAG pool [nucleus] + D-myo-inositol-1,4,5-trisphosphate [nucleus] + H+ [nucleus]. (No2), encoded by PLCD4.
- 3.2051e-07 prot_P19174 [extracellular] + pmet_HMR_8818 [nucleus] → 1,2-diacylglycerol-LD-TAG pool [nucleus] + D-myo-inositol-1,4,5-trisphosphate [nucleus] + H+ [nucleus]. (No3), encoded by PLCG1.
- 3.2051e-07 prot_Q01970 [extracellular] + pmet_HMR_8818 [nucleus] → 1,2-diacylglycerol-LD-TAG pool [nucleus] + D-myo-inositol-1,4,5-trisphosphate [nucleus] + H+ [nucleus]. (No4), encoded by PLCB3.
- 3.2051e-07 prot_Q8N3E9 [extracellular] + pmet_HMR_8818 [nucleus] → 1,2-diacylglycerol-LD-TAG pool [nucleus] + D-myo-inositol-1,4,5-trisphosphate [nucleus] + H+ [nucleus]. (No5), encoded by PLCD3.
- 3.2051e-07 prot_Q9NQ66 [extracellular] + pmet_HMR_8818 [nucleus] → 1,2-diacylglycerol-LD-TAG pool [nucleus] + D-myo-inositol-1,4,5-trisphosphate [nucleus] + H+ [nucleus]. (No6), encoded by ENSG00000182621.
- 3.2051e-07 prot_P51178 [extracellular] + pmet_HMR_8818 [nucleus] → 1,2-diacylglycerol-LD-TAG pool [nucleus] + D-myo-inositol-1,4,5-trisphosphate [nucleus] + H+ [nucleus]. (No7), encoded by PLCD1.
- 3.2051e-07 prot_P16885 [extracellular] + pmet_HMR_8818 [nucleus] → 1,2-diacylglycerol-LD-TAG pool [nucleus] + D-myo-inositol-1,4,5-trisphosphate [nucleus] + H+ [nucleus]. (No8), encoded by ENSG00000197943.
- 0.00060106 prot_Q99755 [extracellular] + pmet_HMR_8821 [nucleus] → ADP [nucleus] + H+ [nucleus] + phosphatidylinositol-4,5-bisphosphate [nucleus]. (No2), encoded by PIP5K1A.
- 0.00060106 prot_Q5T9C9 [extracellular] + pmet_HMR_8821 [nucleus] → ADP [nucleus] + H+ [nucleus] + phosphatidylinositol-4,5-bisphosphate [nucleus]. (No3), encoded by PIP5KL1.
- 0.00060106 prot_O60331 [extracellular] + pmet_HMR_8821 [nucleus] → ADP [nucleus] + H+ [nucleus] + phosphatidylinositol-4,5-bisphosphate [nucleus]. (No4), encoded by PIP5K1C.
- 0.00010028 prot_Q9UBF8 [extracellular] + pmet_HMR_8830 [nucleus] → 1-phosphatidyl-1D-myo-inositol-4-phosphate [nucleus] + ADP [nucleus] + H+ [nucleus]. (No2), encoded by PI4KB.
- 0.00010028 prot_Q9BTU6 [extracellular] + pmet_HMR_8830 [nucleus] → 1-phosphatidyl-1D-myo-inositol-4-phosphate [nucleus] + ADP [nucleus] + H+ [nucleus]. (No3), encoded by PI4K2A.
- 0.00010028 prot_P42356 [extracellular] + pmet_HMR_8830 [nucleus] → 1-phosphatidyl-1D-myo-inositol-4-phosphate [nucleus] + ADP [nucleus] + H+ [nucleus]. (No4), encoded by PI4KA.
- ATP + PI pool → pmet_HMR_8831 in the nucleus. (arm), encoded by PIP5K1B or PIP5K1A or PIP5KL1 or PIP5K1C.
- 0.00060106 prot_O14986 [extracellular] + pmet_HMR_8831 [nucleus] → 1-phosphatidyl-1D-myo-inositol-5-phosphate [nucleus] + ADP [nucleus]. (No1), encoded by PIP5K1B.
- 1-phosphatidyl-1D-myo-inositol-5-phosphate + ATP → pmet_HMR_8826 in the nucleus. (arm), encoded by PIP4K2A or PIP4K2C or PIP4K2B.
- 0.026455 prot_P48426 [extracellular] + pmet_HMR_8826 [nucleus] → ADP [nucleus] + phosphatidylinositol-4,5-bisphosphate [nucleus]. (No1), encoded by PIP4K2A.
- 0.026455 prot_Q8TBX8 [extracellular] + pmet_HMR_8826 [nucleus] → ADP [nucleus] + phosphatidylinositol-4,5-bisphosphate [nucleus]. (No2), encoded by PIP4K2C.
- 0.026455 prot_P78356 [extracellular] + pmet_HMR_8826 [nucleus] → ADP [nucleus] + phosphatidylinositol-4,5-bisphosphate [nucleus]. (No3), encoded by PIP4K2B.
- 0.00060106 prot_Q99755 [extracellular] + pmet_HMR_8831 [nucleus] → 1-phosphatidyl-1D-myo-inositol-5-phosphate [nucleus] + ADP [nucleus]. (No2), encoded by PIP5K1A.
- 0.00060106 prot_Q5T9C9 [extracellular] + pmet_HMR_8831 [nucleus] → 1-phosphatidyl-1D-myo-inositol-5-phosphate [nucleus] + ADP [nucleus]. (No3), encoded by PIP5KL1.
- 0.00060106 prot_O60331 [extracellular] + pmet_HMR_8831 [nucleus] → 1-phosphatidyl-1D-myo-inositol-5-phosphate [nucleus] + ADP [nucleus]. (No4), encoded by PIP5K1C.
- H2O [nucleus] + PI pool [nucleus] + 3.2051e-07 prot_Q9NQ66 [extracellular] → 1,2-diacylglycerol-LD-TAG pool [nucleus] + H+ [nucleus] + inositol-1-phosphate [nucleus]. (No1), encoded by ENSG00000182621.
- 2.8607e-07 prot_O15327 [extracellular] + pmet_HMR_8810 [nucleus] → 1-phosphatidyl-1D-myo-inositol-3-phosphate [nucleus] + Pi [nucleus]. (No2), encoded by INPP4B.
- 2.8607e-07 prot_Q92835 [extracellular] + pmet_HMR_8808 [nucleus] → 1-phosphatidyl-1D-myo-inositol-3,4-bisphosphate [nucleus] + Pi [nucleus]. (No2), encoded by INPP5D.
- 1.7361 prot_P48736 [extracellular] + pmet_HMR_8816 [nucleus] → ADP [nucleus] + H+ [nucleus] + phosphatidylinositol-3,4,5-trisphosphate [nucleus]. (No2), encoded by PIK3CG.
- 1.7361 prot_P42336 [extracellular] + pmet_HMR_8816 [nucleus] → ADP [nucleus] + H+ [nucleus] + phosphatidylinositol-3,4,5-trisphosphate [nucleus]. (No3), encoded by PIK3CA.
- 7.7809e-07 prot_O00329 [extracellular] + pmet_HMR_8816 [nucleus] → ADP [nucleus] + H+ [nucleus] + phosphatidylinositol-3,4,5-trisphosphate [nucleus]. (No4), encoded by PIK3CD.